2702.166 (emmamglass/Gardnerella_Pangenome): Pantothenate and CoA biosynthesis
Organism: Gardnerella vaginalis
8 reactions and 6 genes.
The model file names no subsystems; reactions are grouped by the subsystem or pathway that their identifiers have in BiGG, VMH, KEGG or MetaCyc, so a group may be only a fragment of its pathway.
The model names genes by KEGG entries, such as gvh:HMPREF9231_0674. These are probably homologs, not this organism's own genes.

- 2 Pyruvate + H+ → ALCTT + CO2 in the cytosol. Acetolactate Synthase (EC 2.2.1.6), encoded by gvh:HMPREF9231_0674.
- Pantoate + NADP ⇌ 2-Dehydropantoate + NADPH + H+ in the cytosol. (R)-Pantoate:NADP+ 2-oxidoreductase (EC 1.1.1.169), encoded by gvh:HMPREF9231_0081.
- Pantetheine + ATP ⇌ Phosphopantetheine + ADP + H+ in the cytosol. ATP:pantothenate 4'-phosphotransferase (EC 2.7.1.33, 2.7.1.34), encoded by gvh:HMPREF9231_0649.
- ATP + Phosphopantetheine → Dephospho-CoA + PPi in the cytosol. Pantetheine-Phosphate Adenylyltransferase (EC 2.7.7.3), encoded by gvh:HMPREF9231_0402.
- ATP + Dephospho-CoA → ADP + CoA + H+ in the cytosol. Dephospho-Coa Kinase (EC 2.7.1.24), encoded by gvh:HMPREF9231_0594.
- PAN + ATP ⇌ 4-phosphopantothenate + ADP + H+ in the cytosol. ATP:pantothenate 4'-phosphotransferase (EC 2.7.1.33), encoded by gvh:HMPREF9231_0649.
- N-Pantothenoylcysteine + ATP ⇌ (R)-4'-Phosphopantothenoyl-L-cysteine + ADP + H+ in the cytosol. ATP:pantothenate 4'-phosphotransferase (EC 2.7.1.33), encoded by gvh:HMPREF9231_0649.
- apo-ACP + CoA ⇌ Adenosine 3-5-bisphosphate + ACP in the cytosol. CoA:apo-[acyl-carrier-protein] pantetheinephosphotransferase (EC 2.7.8.-, 2.7.8.7), encoded by gvg:HMPREF0421_21225.